One subsystem of Prochlorococcus MED4 (NWBRaVE/p-hm2-amgs-in-med4), a genome-scale metabolic model of Prochlorococcus marinus subsp. pastoris str. CCMP1986: 19 reactions and 21 genes.

1. L-arogenate hydro-lyase
   L-Arogenate => H2O + CO2 + L-Phenylalanine  (cytoplasm)
   Genes: COBRAProtein494

2. L-Phenylalanine:2-oxoglutarate aminotransferase
   2-Oxoglutarate + L-Phenylalanine <=> L-Glutamate + Phenylpyruvate  (cytoplasm)
   Genes: COBRAProtein73 and COBRAProtein260

3. L-arogenate:NAD+ oxidoreductase
   NAD+ + L-Arogenate => NADH + CO2 + H+ + L-Tyrosine  (cytoplasm)
   Genes: COBRAProtein506

4. L-arogenate:2-oxoglutarate aminotransferase
   Oxaloacetate + L-Arogenate <=> L-Aspartate + Prephenate  (cytoplasm)

5. prephenate hydro-lyase
   Prephenate => H2O + CO2 + Phenylpyruvate  (cytoplasm)
   Genes: COBRAProtein494

6. Chorismate pyruvatemutase
   Chorismate <=> Prephenate  (cytoplasm)
   Genes: COBRAProtein506 and COBRAProtein560 and COBRAProtein494 and COBRAProtein407

7. Phosphoenolpyruvate:D-erythrose-4-phosphate C-(1-carboxyvinyl)transferase
   H2O + Phosphoenolpyruvate + D-Erythrose 4-phosphate => Orthophosphate + 2-Dehydro-3-deoxy-D-arabino-heptonate 7-phosphate  (cytoplasm)
   Genes: COBRAProtein560 and COBRAProtein407

8. 2-Dehydro-3-deoxy-D-arabino-heptonate 7-phosphate phosphate-lyase
   2-Dehydro-3-deoxy-D-arabino-heptonate 7-phosphate <=> Orthophosphate + 3-Dehydroquinate  (cytoplasm)
   Genes: COBRAProtein564 and COBRAProtein242 and COBRAProtein34 and COBRAProtein151 and COBRAProtein263

9. 3-Dehydroquinate hydro-lyase
   3-Dehydroquinate <=> H2O + 3-Dehydroshikimate  (cytoplasm)
   Genes: COBRAProtein151

10. Shikimate:NADP+ 3-oxidoreductase
   NADP+ + Shikimate <=> NADPH + H+ + 3-Dehydroshikimate  (cytoplasm)
   Genes: COBRAProtein564

11. ATP:shikimate 3-phosphotransferase
   ATP + Shikimate <=> ADP + Shikimate 3-phosphate  (cytoplasm)
   Genes: COBRAProtein564 and COBRAProtein242 and COBRAProtein34 and COBRAProtein151 and COBRAProtein263

12. Phosphoenolpyruvate:3-phosphoshikimate 5-O-(1-carboxyvinyl)-transferase
   Phosphoenolpyruvate + Shikimate 3-phosphate <=> Orthophosphate + 5-O-(1-Carboxyvinyl)-3-phosphoshikimate  (cytoplasm)
   Genes: COBRAProtein564 and COBRAProtein242 and COBRAProtein34 and COBRAProtein151 and COBRAProtein263

13. 5-O-(1-Carboxyvinyl)-3-phosphoshikimate phosphate-lyase
   5-O-(1-Carboxyvinyl)-3-phosphoshikimate => Orthophosphate + Chorismate  (cytoplasm)
   Genes: COBRAProtein89

14. chorismate pyruvate-lyase
   Ammonia + Chorismate => H2O + Pyruvate + Anthranilate  (cytoplasm)
   Genes: COBRAProtein345 and COBRAProtein435 and COBRAProtein510 and COBRAProtein100 and COBRAProtein200 and COBRAProtein507

15. N-(5-Phospho-D-ribosyl)anthranilate:pyrophosphate phosphoribosyl-transferase
   Anthranilate + 5-Phospho-alpha-D-ribose 1-diphosphate => Diphosphate + N-(5-Phospho-D-ribosyl)anthranilate  (cytoplasm)
   Genes: COBRAProtein345 and COBRAProtein510

16. N-(5-Phospho-beta-D-ribosyl)anthranilate ketol-isomerase
   N-(5-Phospho-D-ribosyl)anthranilate <=> 1-(2-Carboxyphenylamino)-1-deoxy-D-ribulose 5-phosphate  (cytoplasm)
   Genes: COBRAProtein205

17. 1-(2-Carboxyphenylamino)-1-deoxy-D-ribulose-5-phosphate carboxy-lyase(cyclizing)
   1-(2-Carboxyphenylamino)-1-deoxy-D-ribulose 5-phosphate => H2O + CO2 + Indoleglycerol phosphate  (cytoplasm)
   Genes: COBRAProtein435 and COBRAProtein510 and COBRAProtein100 and COBRAProtein200 and COBRAProtein507

18. (1S,2R)-1-C-(indol-3-yl)glycerol 3-phosphate D-glyceraldehyde-3-phosphate-lyase
   Indoleglycerol phosphate <=> D-Glyceraldehyde 3-phosphate + Indole  (cytoplasm)
   Genes: COBRAProtein59 and COBRAProtein221

19. L-serine hydro-lyase
   L-Serine + Indole => H2O + L-Tryptophan  (cytoplasm)
   Genes: COBRAProtein59 and COBRAProtein221

Genes: COBRAProtein59, COBRAProtein221, COBRAProtein494, COBRAProtein73, COBRAProtein260, COBRAProtein506, COBRAProtein345, COBRAProtein435, COBRAProtein510, COBRAProtein100, COBRAProtein200, COBRAProtein507, COBRAProtein89, COBRAProtein560, COBRAProtein407, COBRAProtein564, COBRAProtein242, COBRAProtein34, COBRAProtein151, COBRAProtein263, COBRAProtein205

Subsystem: Phenylalanine, tyrosine and tryptophan biosynthesis